One subsystem of Astrocyte with PAP GSMM (SchroederLabWSU/ecMMU1868-TPS), a genome-scale metabolic model of Mus musculus: 6163 reactions and 291 genes (part 3 of 38).

300. Transport of beta alanine into the intestinal cells by beta transport system
   Beta-Alanine [extracellular] + Chloride [extracellular] + 2 Sodium [extracellular] + 0.476816 prot_O35316 [cytoplasm] → Beta-Alanine [cytoplasm] + Chloride [cytoplasm] + 2 Sodium [cytoplasm]
   Genes: Slc6a6
   MetaNetX MNXR96210

301. B-Alanine Secretion via Secretory Vesicle (ATP Driven)
   Beta-Alanine [cytoplasm] + Adenosine Triphosphate [cytoplasm] + Water [cytoplasm] + 0.972185 prot_O35633 [cytoplasm] → Adenosine Diphosphate [cytoplasm] + Beta-Alanine [extracellular] + Proton [cytoplasm] + Orthophosphate [cytoplasm]
   Genes: Slc32a1

302. Beta Alanine transport in via proton symport
   Beta-Alanine [extracellular] + Proton [extracellular] + 14.0187 prot_Q8K4D3 [cytoplasm] → Beta-Alanine [cytoplasm] + Proton [cytoplasm]
   Genes: Slc36a1
   Rhea 29459, 29460; MetaNetX MNXR96212

303. Amino acid transporter ATB0+ Facilitated diffusion
   Beta-Alanine [cytoplasm] → Beta-Alanine [extracellular]
   MetaNetX MNXR95682

304. HMR 9602
   Beta-Alanine [extracellular] + 2 Chloride [extracellular] + 3 Sodium [extracellular] + 1.77902 prot_P31651 [cytoplasm] → Beta-Alanine [cytoplasm] + 2 Chloride [cytoplasm] + 3 Sodium [cytoplasm]
   Genes: Slc6a12

305. GLYt7 LPAREN 311 RPAREN r (reversible)
   Chloride [cytoplasm] + Glycine [cytoplasm] + 3 Sodium [cytoplasm] + 31.622 prot_Q761V0 [cytoplasm] → Chloride [extracellular] + Glycine [extracellular] + 3 Sodium [extracellular]
   Genes: Slc6a5
   MetaNetX MNXR100370

306. Betaine Transport by Bgt
   Chloride [extracellular] + Glycine Betaine [extracellular] + Sodium [extracellular] + 1.021 prot_P31651 [cytoplasm] → Chloride [cytoplasm] + Glycine Betaine [cytoplasm] + Sodium [cytoplasm]
   Genes: Slc6a12

307. Malonate Transport, Antiport with Chloride (reversible)
   Malonate [extracellular] + Chloride [cytoplasm] → Malonate [cytoplasm] + Chloride [extracellular]

308. Malonate Transport, Antiport with Chloride
   Malonate [cytoplasm] + Chloride [extracellular] → Malonate [extracellular] + Chloride [cytoplasm]

309. Malonate Transport, Antiport with Bicarbonate (reversible)
   Malonate [extracellular] + Bicarbonate [cytoplasm] → Malonate [cytoplasm] + Bicarbonate [extracellular]

310. Malonate Transport, Antiport with Bicarbonate
   Malonate [cytoplasm] + Bicarbonate [extracellular] → Malonate [extracellular] + Bicarbonate [cytoplasm]

311. HMR 7903 (reversible)
   Malonate [extracellular] → Malonate [cytoplasm]

312. HMR 7903
   Malonate [cytoplasm] → Malonate [extracellular]

313. 12-Dehydrocholic acid transport via bicarbonate countertransport
   12-Dehydrocholic acid; 12-Oxodeoxycholic acid; 12oxo-3alpha,7alpha-Dihydroxy-5beta-cholan-24-oic acid [extracellular] + Bicarbonate [cytoplasm] + 3.6889 prot_A0A0N4SUN2 [cytoplasm] → 12-Dehydrocholic acid; 12-Oxodeoxycholic acid; 12oxo-3alpha,7alpha-Dihydroxy-5beta-cholan-24-oic acid [cytoplasm] + Bicarbonate [extracellular]
   Genes: Slco1b2

314. 12-Dehydrocholic acid ABC bile acid transporter
   12-Dehydrocholic acid; 12-Oxodeoxycholic acid; 12oxo-3alpha,7alpha-Dihydroxy-5beta-cholan-24-oic acid [cytoplasm] + Adenosine Triphosphate [cytoplasm] + Water [cytoplasm] + 86.4976 prot_Q9CVX4 [cytoplasm] → 12-Dehydrocholic acid; 12-Oxodeoxycholic acid; 12oxo-3alpha,7alpha-Dihydroxy-5beta-cholan-24-oic acid [extracellular] + Adenosine Diphosphate [cytoplasm] + Proton [cytoplasm] + Orthophosphate [cytoplasm]
   Genes: Abcc3

315. 12-Dehydrocholic acid transport via sodium cotransport
   12-Dehydrocholic acid; 12-Oxodeoxycholic acid; 12oxo-3alpha,7alpha-Dihydroxy-5beta-cholan-24-oic acid [extracellular] + 2 Sodium [extracellular] + 1.04796 prot_A0A8V5KH54 [cytoplasm] → 12-Dehydrocholic acid; 12-Oxodeoxycholic acid; 12oxo-3alpha,7alpha-Dihydroxy-5beta-cholan-24-oic acid [cytoplasm] + 2 Sodium [cytoplasm]
   Genes: Slc10a1

316. 12-Dehydrocholic acid ABC bile acid transporter
   12-Dehydrocholic acid; 12-Oxodeoxycholic acid; 12oxo-3alpha,7alpha-Dihydroxy-5beta-cholan-24-oic acid [cytoplasm] + Adenosine Triphosphate [cytoplasm] + Water [cytoplasm] + 33.9895 prot_Q9JL39 [cytoplasm] → 12-Dehydrocholic acid; 12-Oxodeoxycholic acid; 12oxo-3alpha,7alpha-Dihydroxy-5beta-cholan-24-oic acid [extracellular] + Adenosine Diphosphate [cytoplasm] + Proton [cytoplasm] + Orthophosphate [cytoplasm]
   Genes: Abcb11

317. 12-Dehydrocholic acid transport via sodium cotransport
   12-Dehydrocholic acid; 12-Oxodeoxycholic acid; 12oxo-3alpha,7alpha-Dihydroxy-5beta-cholan-24-oic acid [extracellular] + 2 Sodium [extracellular] + 1.14552 prot_P70172 [cytoplasm] → 12-Dehydrocholic acid; 12-Oxodeoxycholic acid; 12oxo-3alpha,7alpha-Dihydroxy-5beta-cholan-24-oic acid [cytoplasm] + 2 Sodium [cytoplasm]
   Genes: Slc10a2

318. 12-Dehydrocholic acid ABC bile acid transporter
   12-Dehydrocholic acid; 12-Oxodeoxycholic acid; 12oxo-3alpha,7alpha-Dihydroxy-5beta-cholan-24-oic acid [cytoplasm] + Adenosine Triphosphate [cytoplasm] + Water [cytoplasm] + 42.182 prot_Q9JL42 [cytoplasm] → 12-Dehydrocholic acid; 12-Oxodeoxycholic acid; 12oxo-3alpha,7alpha-Dihydroxy-5beta-cholan-24-oic acid [extracellular] + Adenosine Diphosphate [cytoplasm] + Proton [cytoplasm] + Orthophosphate [cytoplasm]
   Genes: Abcc2

319. 12-Dehydrocholic acid transport via bicarbonate countertransport
   12-Dehydrocholic acid; 12-Oxodeoxycholic acid; 12oxo-3alpha,7alpha-Dihydroxy-5beta-cholan-24-oic acid [extracellular] + Bicarbonate [cytoplasm] + 0.0292857 prot_Q8BZU3 [cytoplasm] → 12-Dehydrocholic acid; 12-Oxodeoxycholic acid; 12oxo-3alpha,7alpha-Dihydroxy-5beta-cholan-24-oic acid [cytoplasm] + Bicarbonate [extracellular]
   Genes: Slco2b1

320. 12-Dehydrocholic acid ABC bile acid transporter
   12-Dehydrocholic acid; 12-Oxodeoxycholic acid; 12oxo-3alpha,7alpha-Dihydroxy-5beta-cholan-24-oic acid [cytoplasm] + Adenosine Triphosphate [cytoplasm] + Water [cytoplasm] + 599.388 prot_E9Q236 [cytoplasm] → 12-Dehydrocholic acid; 12-Oxodeoxycholic acid; 12oxo-3alpha,7alpha-Dihydroxy-5beta-cholan-24-oic acid [extracellular] + Adenosine Diphosphate [cytoplasm] + Proton [cytoplasm] + Orthophosphate [cytoplasm]
   Genes: Abcc4

321. 12-Dehydrocholic acid transport via bicarbonate countertransport
   12-Dehydrocholic acid; 12-Oxodeoxycholic acid; 12oxo-3alpha,7alpha-Dihydroxy-5beta-cholan-24-oic acid [extracellular] + Bicarbonate [cytoplasm] + 30.4622 prot_Q80WK2 [cytoplasm] → 12-Dehydrocholic acid; 12-Oxodeoxycholic acid; 12oxo-3alpha,7alpha-Dihydroxy-5beta-cholan-24-oic acid [cytoplasm] + Bicarbonate [extracellular]
   Genes: Slc51b

322. 12-Dehydrocholic acid transport via bicarbonate countertransport (reversible)
   12-Dehydrocholic acid; 12-Oxodeoxycholic acid; 12oxo-3alpha,7alpha-Dihydroxy-5beta-cholan-24-oic acid [cytoplasm] + Bicarbonate [extracellular] + 3.6889 prot_A0A0N4SUN2 [cytoplasm] → 12-Dehydrocholic acid; 12-Oxodeoxycholic acid; 12oxo-3alpha,7alpha-Dihydroxy-5beta-cholan-24-oic acid [extracellular] + Bicarbonate [cytoplasm]
   Genes: Slco1b2

323. 12-Dehydrocholic acid transport via bicarbonate countertransport
   12-Dehydrocholic acid; 12-Oxodeoxycholic acid; 12oxo-3alpha,7alpha-Dihydroxy-5beta-cholan-24-oic acid [extracellular] + Bicarbonate [cytoplasm] + 25.3042 prot_Q8R000 [cytoplasm] → 12-Dehydrocholic acid; 12-Oxodeoxycholic acid; 12oxo-3alpha,7alpha-Dihydroxy-5beta-cholan-24-oic acid [cytoplasm] + Bicarbonate [extracellular]
   Genes: Slc51a

324. 12-Dehydrocholic acid transport via bicarbonate countertransport (reversible)
   12-Dehydrocholic acid; 12-Oxodeoxycholic acid; 12oxo-3alpha,7alpha-Dihydroxy-5beta-cholan-24-oic acid [cytoplasm] + Bicarbonate [extracellular] + 0.0292857 prot_Q8BZU3 [cytoplasm] → 12-Dehydrocholic acid; 12-Oxodeoxycholic acid; 12oxo-3alpha,7alpha-Dihydroxy-5beta-cholan-24-oic acid [extracellular] + Bicarbonate [cytoplasm]
   Genes: Slco2b1

325. Bicarbonate transport (Na/HCO3 1:2 cotransport) (reversible)
   2 Bicarbonate [cytoplasm] + Sodium [cytoplasm] + 3.60236 prot_D3YVG0 [cytoplasm] → 2 Bicarbonate [extracellular] + Sodium [extracellular]
   Genes: Slc4a5
   MetaNetX MNXR94798

326. 12-Dehydrocholic acid transport via bicarbonate countertransport (reversible)
   12-Dehydrocholic acid; 12-Oxodeoxycholic acid; 12oxo-3alpha,7alpha-Dihydroxy-5beta-cholan-24-oic acid [cytoplasm] + Bicarbonate [extracellular] + 30.4622 prot_Q80WK2 [cytoplasm] → 12-Dehydrocholic acid; 12-Oxodeoxycholic acid; 12oxo-3alpha,7alpha-Dihydroxy-5beta-cholan-24-oic acid [extracellular] + Bicarbonate [cytoplasm]
   Genes: Slc51b

327. Bicarbonate transport (Na/HCO3 1:2 cotransport) (reversible)
   2 Bicarbonate [cytoplasm] + Sodium [cytoplasm] + 212.908 prot_A0A668KM61 [cytoplasm] → 2 Bicarbonate [extracellular] + Sodium [extracellular]
   Genes: Slc4a4
   MetaNetX MNXR94798

328. 12-Dehydrocholic acid transport via bicarbonate countertransport (reversible)
   12-Dehydrocholic acid; 12-Oxodeoxycholic acid; 12oxo-3alpha,7alpha-Dihydroxy-5beta-cholan-24-oic acid [cytoplasm] + Bicarbonate [extracellular] + 25.3042 prot_Q8R000 [cytoplasm] → 12-Dehydrocholic acid; 12-Oxodeoxycholic acid; 12oxo-3alpha,7alpha-Dihydroxy-5beta-cholan-24-oic acid [extracellular] + Bicarbonate [cytoplasm]
   Genes: Slc51a

329. 3-Dehydrochenodeoxycholic acid transport via bicarbonate countertransport
   3-Dehydrochenodeoxychollyc acid; 7oxo-3alpha-hydroxy-5beta-cholan-24-oic acid [extracellular] + Bicarbonate [cytoplasm] + 3.6889 prot_A0A0N4SUN2 [cytoplasm] → 3-Dehydrochenodeoxychollyc acid; 7oxo-3alpha-hydroxy-5beta-cholan-24-oic acid [cytoplasm] + Bicarbonate [extracellular]
   Genes: Slco1b2

330. 3-Dehydrochenodeoxycholic acid ABC bile acid transporter
   3-Dehydrochenodeoxychollyc acid; 7oxo-3alpha-hydroxy-5beta-cholan-24-oic acid [cytoplasm] + Adenosine Triphosphate [cytoplasm] + Water [cytoplasm] + 86.4976 prot_Q9CVX4 [cytoplasm] → 3-Dehydrochenodeoxychollyc acid; 7oxo-3alpha-hydroxy-5beta-cholan-24-oic acid [extracellular] + Adenosine Diphosphate [cytoplasm] + Proton [cytoplasm] + Orthophosphate [cytoplasm]
   Genes: Abcc3

331. 3-Dehydrochenodeoxycholic acid transport via sodium cotransport
   3-Dehydrochenodeoxychollyc acid; 7oxo-3alpha-hydroxy-5beta-cholan-24-oic acid [extracellular] + 2 Sodium [extracellular] + 1.04796 prot_A0A8V5KH54 [cytoplasm] → 3-Dehydrochenodeoxychollyc acid; 7oxo-3alpha-hydroxy-5beta-cholan-24-oic acid [cytoplasm] + 2 Sodium [cytoplasm]
   Genes: Slc10a1

332. 3-Dehydrochenodeoxycholic acid ABC bile acid transporter
   3-Dehydrochenodeoxychollyc acid; 7oxo-3alpha-hydroxy-5beta-cholan-24-oic acid [cytoplasm] + Adenosine Triphosphate [cytoplasm] + Water [cytoplasm] + 33.9895 prot_Q9JL39 [cytoplasm] → 3-Dehydrochenodeoxychollyc acid; 7oxo-3alpha-hydroxy-5beta-cholan-24-oic acid [extracellular] + Adenosine Diphosphate [cytoplasm] + Proton [cytoplasm] + Orthophosphate [cytoplasm]
   Genes: Abcb11

333. 3-Dehydrochenodeoxycholic acid transport via sodium cotransport
   3-Dehydrochenodeoxychollyc acid; 7oxo-3alpha-hydroxy-5beta-cholan-24-oic acid [extracellular] + 2 Sodium [extracellular] + 1.14552 prot_P70172 [cytoplasm] → 3-Dehydrochenodeoxychollyc acid; 7oxo-3alpha-hydroxy-5beta-cholan-24-oic acid [cytoplasm] + 2 Sodium [cytoplasm]
   Genes: Slc10a2

334. 3-Dehydrochenodeoxycholic acid ABC bile acid transporter
   3-Dehydrochenodeoxychollyc acid; 7oxo-3alpha-hydroxy-5beta-cholan-24-oic acid [cytoplasm] + Adenosine Triphosphate [cytoplasm] + Water [cytoplasm] + 42.182 prot_Q9JL42 [cytoplasm] → 3-Dehydrochenodeoxychollyc acid; 7oxo-3alpha-hydroxy-5beta-cholan-24-oic acid [extracellular] + Adenosine Diphosphate [cytoplasm] + Proton [cytoplasm] + Orthophosphate [cytoplasm]
   Genes: Abcc2

335. 3-Dehydrochenodeoxycholic acid transport via bicarbonate countertransport
   3-Dehydrochenodeoxychollyc acid; 7oxo-3alpha-hydroxy-5beta-cholan-24-oic acid [extracellular] + Bicarbonate [cytoplasm] + 0.0292857 prot_Q8BZU3 [cytoplasm] → 3-Dehydrochenodeoxychollyc acid; 7oxo-3alpha-hydroxy-5beta-cholan-24-oic acid [cytoplasm] + Bicarbonate [extracellular]
   Genes: Slco2b1

336. 3-Dehydrochenodeoxycholic acid ABC bile acid transporter
   3-Dehydrochenodeoxychollyc acid; 7oxo-3alpha-hydroxy-5beta-cholan-24-oic acid [cytoplasm] + Adenosine Triphosphate [cytoplasm] + Water [cytoplasm] + 599.388 prot_E9Q236 [cytoplasm] → 3-Dehydrochenodeoxychollyc acid; 7oxo-3alpha-hydroxy-5beta-cholan-24-oic acid [extracellular] + Adenosine Diphosphate [cytoplasm] + Proton [cytoplasm] + Orthophosphate [cytoplasm]
   Genes: Abcc4

337. 3-Dehydrochenodeoxycholic acid transport via bicarbonate countertransport
   3-Dehydrochenodeoxychollyc acid; 7oxo-3alpha-hydroxy-5beta-cholan-24-oic acid [extracellular] + Bicarbonate [cytoplasm] + 30.4622 prot_Q80WK2 [cytoplasm] → 3-Dehydrochenodeoxychollyc acid; 7oxo-3alpha-hydroxy-5beta-cholan-24-oic acid [cytoplasm] + Bicarbonate [extracellular]
   Genes: Slc51b

338. 3-Dehydrochenodeoxycholic acid transport via bicarbonate countertransport (reversible)
   3-Dehydrochenodeoxychollyc acid; 7oxo-3alpha-hydroxy-5beta-cholan-24-oic acid [cytoplasm] + Bicarbonate [extracellular] + 3.6889 prot_A0A0N4SUN2 [cytoplasm] → 3-Dehydrochenodeoxychollyc acid; 7oxo-3alpha-hydroxy-5beta-cholan-24-oic acid [extracellular] + Bicarbonate [cytoplasm]
   Genes: Slco1b2

339. 3-Dehydrochenodeoxycholic acid transport via bicarbonate countertransport
   3-Dehydrochenodeoxychollyc acid; 7oxo-3alpha-hydroxy-5beta-cholan-24-oic acid [extracellular] + Bicarbonate [cytoplasm] + 25.3042 prot_Q8R000 [cytoplasm] → 3-Dehydrochenodeoxychollyc acid; 7oxo-3alpha-hydroxy-5beta-cholan-24-oic acid [cytoplasm] + Bicarbonate [extracellular]
   Genes: Slc51a

340. 3-Dehydrochenodeoxycholic acid transport via bicarbonate countertransport (reversible)
   3-Dehydrochenodeoxychollyc acid; 7oxo-3alpha-hydroxy-5beta-cholan-24-oic acid [cytoplasm] + Bicarbonate [extracellular] + 0.0292857 prot_Q8BZU3 [cytoplasm] → 3-Dehydrochenodeoxychollyc acid; 7oxo-3alpha-hydroxy-5beta-cholan-24-oic acid [extracellular] + Bicarbonate [cytoplasm]
   Genes: Slco2b1

341. 3-Dehydrocholic acid  transport via bicarbonate countertransport
   3-Dehydrocholic acid; 3oxo-7alpha,12alpha-Dihydroxy-5beta-cholan-24-oic acid [extracellular] + Bicarbonate [cytoplasm] + 3.6889 prot_A0A0N4SUN2 [cytoplasm] → 3-Dehydrocholic acid; 3oxo-7alpha,12alpha-Dihydroxy-5beta-cholan-24-oic acid [cytoplasm] + Bicarbonate [extracellular]
   Genes: Slco1b2

342. 3-Dehydrocholic acid  ABC bile acid transporter
   3-Dehydrocholic acid; 3oxo-7alpha,12alpha-Dihydroxy-5beta-cholan-24-oic acid [cytoplasm] + Adenosine Triphosphate [cytoplasm] + Water [cytoplasm] + 86.4976 prot_Q9CVX4 [cytoplasm] → 3-Dehydrocholic acid; 3oxo-7alpha,12alpha-Dihydroxy-5beta-cholan-24-oic acid [extracellular] + Adenosine Diphosphate [cytoplasm] + Proton [cytoplasm] + Orthophosphate [cytoplasm]
   Genes: Abcc3

343. 3-Dehydrocholic acid  transport via sodium cotransport
   3-Dehydrocholic acid; 3oxo-7alpha,12alpha-Dihydroxy-5beta-cholan-24-oic acid [extracellular] + 2 Sodium [extracellular] + 1.04796 prot_A0A8V5KH54 [cytoplasm] → 3-Dehydrocholic acid; 3oxo-7alpha,12alpha-Dihydroxy-5beta-cholan-24-oic acid [cytoplasm] + 2 Sodium [cytoplasm]
   Genes: Slc10a1

344. 3-Dehydrocholic acid  ABC bile acid transporter
   3-Dehydrocholic acid; 3oxo-7alpha,12alpha-Dihydroxy-5beta-cholan-24-oic acid [cytoplasm] + Adenosine Triphosphate [cytoplasm] + Water [cytoplasm] + 33.9895 prot_Q9JL39 [cytoplasm] → 3-Dehydrocholic acid; 3oxo-7alpha,12alpha-Dihydroxy-5beta-cholan-24-oic acid [extracellular] + Adenosine Diphosphate [cytoplasm] + Proton [cytoplasm] + Orthophosphate [cytoplasm]
   Genes: Abcb11

345. 3-Dehydrocholic acid  transport via sodium cotransport
   3-Dehydrocholic acid; 3oxo-7alpha,12alpha-Dihydroxy-5beta-cholan-24-oic acid [extracellular] + 2 Sodium [extracellular] + 1.14552 prot_P70172 [cytoplasm] → 3-Dehydrocholic acid; 3oxo-7alpha,12alpha-Dihydroxy-5beta-cholan-24-oic acid [cytoplasm] + 2 Sodium [cytoplasm]
   Genes: Slc10a2

346. 3-Dehydrocholic acid  ABC bile acid transporter
   3-Dehydrocholic acid; 3oxo-7alpha,12alpha-Dihydroxy-5beta-cholan-24-oic acid [cytoplasm] + Adenosine Triphosphate [cytoplasm] + Water [cytoplasm] + 42.182 prot_Q9JL42 [cytoplasm] → 3-Dehydrocholic acid; 3oxo-7alpha,12alpha-Dihydroxy-5beta-cholan-24-oic acid [extracellular] + Adenosine Diphosphate [cytoplasm] + Proton [cytoplasm] + Orthophosphate [cytoplasm]
   Genes: Abcc2

347. 3-Dehydrocholic acid  transport via bicarbonate countertransport
   3-Dehydrocholic acid; 3oxo-7alpha,12alpha-Dihydroxy-5beta-cholan-24-oic acid [extracellular] + Bicarbonate [cytoplasm] + 0.0292857 prot_Q8BZU3 [cytoplasm] → 3-Dehydrocholic acid; 3oxo-7alpha,12alpha-Dihydroxy-5beta-cholan-24-oic acid [cytoplasm] + Bicarbonate [extracellular]
   Genes: Slco2b1

348. 3-Dehydrocholic acid  ABC bile acid transporter
   3-Dehydrocholic acid; 3oxo-7alpha,12alpha-Dihydroxy-5beta-cholan-24-oic acid [cytoplasm] + Adenosine Triphosphate [cytoplasm] + Water [cytoplasm] + 599.388 prot_E9Q236 [cytoplasm] → 3-Dehydrocholic acid; 3oxo-7alpha,12alpha-Dihydroxy-5beta-cholan-24-oic acid [extracellular] + Adenosine Diphosphate [cytoplasm] + Proton [cytoplasm] + Orthophosphate [cytoplasm]
   Genes: Abcc4

349. 3-Dehydrocholic acid  transport via bicarbonate countertransport
   3-Dehydrocholic acid; 3oxo-7alpha,12alpha-Dihydroxy-5beta-cholan-24-oic acid [extracellular] + Bicarbonate [cytoplasm] + 30.4622 prot_Q80WK2 [cytoplasm] → 3-Dehydrocholic acid; 3oxo-7alpha,12alpha-Dihydroxy-5beta-cholan-24-oic acid [cytoplasm] + Bicarbonate [extracellular]
   Genes: Slc51b

350. 3-Dehydrocholic acid  transport via bicarbonate countertransport (reversible)
   3-Dehydrocholic acid; 3oxo-7alpha,12alpha-Dihydroxy-5beta-cholan-24-oic acid [cytoplasm] + Bicarbonate [extracellular] + 3.6889 prot_A0A0N4SUN2 [cytoplasm] → 3-Dehydrocholic acid; 3oxo-7alpha,12alpha-Dihydroxy-5beta-cholan-24-oic acid [extracellular] + Bicarbonate [cytoplasm]
   Genes: Slco1b2

351. 3-Dehydrocholic acid  transport via bicarbonate countertransport
   3-Dehydrocholic acid; 3oxo-7alpha,12alpha-Dihydroxy-5beta-cholan-24-oic acid [extracellular] + Bicarbonate [cytoplasm] + 25.3042 prot_Q8R000 [cytoplasm] → 3-Dehydrocholic acid; 3oxo-7alpha,12alpha-Dihydroxy-5beta-cholan-24-oic acid [cytoplasm] + Bicarbonate [extracellular]
   Genes: Slc51a

352. 3-Dehydrocholic acid  transport via bicarbonate countertransport (reversible)
   3-Dehydrocholic acid; 3oxo-7alpha,12alpha-Dihydroxy-5beta-cholan-24-oic acid [cytoplasm] + Bicarbonate [extracellular] + 0.0292857 prot_Q8BZU3 [cytoplasm] → 3-Dehydrocholic acid; 3oxo-7alpha,12alpha-Dihydroxy-5beta-cholan-24-oic acid [extracellular] + Bicarbonate [cytoplasm]
   Genes: Slco2b1

353. 3-dehydro-deoxycholic acid transport via bicarbonate countertransport
   3-dehydro-Deoxycholate [extracellular] + Bicarbonate [cytoplasm] + 3.6889 prot_A0A0N4SUN2 [cytoplasm] → 3-dehydro-Deoxycholate [cytoplasm] + Bicarbonate [extracellular]
   Genes: Slco1b2

354. 3-dehydro-deoxycholic acid ABC bile acid transporter
   3-dehydro-Deoxycholate [cytoplasm] + Adenosine Triphosphate [cytoplasm] + Water [cytoplasm] + 0.645428 prot_Q9CVX4 [cytoplasm] → 3-dehydro-Deoxycholate [extracellular] + Adenosine Diphosphate [cytoplasm] + Proton [cytoplasm] + Orthophosphate [cytoplasm]
   Genes: Abcc3

355. 3-dehydro-deoxycholic acid transport via sodium cotransport
   3-dehydro-Deoxycholate [extracellular] + 2 Sodium [extracellular] + 1.04796 prot_A0A8V5KH54 [cytoplasm] → 3-dehydro-Deoxycholate [cytoplasm] + 2 Sodium [cytoplasm]
   Genes: Slc10a1

356. 3-dehydro-deoxycholic acid ABC bile acid transporter
   3-dehydro-Deoxycholate [cytoplasm] + Adenosine Triphosphate [cytoplasm] + Water [cytoplasm] + 0.253623 prot_Q9JL39 [cytoplasm] → 3-dehydro-Deoxycholate [extracellular] + Adenosine Diphosphate [cytoplasm] + Proton [cytoplasm] + Orthophosphate [cytoplasm]
   Genes: Abcb11

357. 3-dehydro-deoxycholic acid transport via sodium cotransport
   3-dehydro-Deoxycholate [extracellular] + 2 Sodium [extracellular] + 1.14552 prot_P70172 [cytoplasm] → 3-dehydro-Deoxycholate [cytoplasm] + 2 Sodium [cytoplasm]
   Genes: Slc10a2

358. 3-dehydro-deoxycholic acid ABC bile acid transporter
   3-dehydro-Deoxycholate [cytoplasm] + Adenosine Triphosphate [cytoplasm] + Water [cytoplasm] + 0.314753 prot_Q9JL42 [cytoplasm] → 3-dehydro-Deoxycholate [extracellular] + Adenosine Diphosphate [cytoplasm] + Proton [cytoplasm] + Orthophosphate [cytoplasm]
   Genes: Abcc2

359. 3-dehydro-deoxycholic acid transport via bicarbonate countertransport
   3-dehydro-Deoxycholate [extracellular] + Bicarbonate [cytoplasm] + 0.0292857 prot_Q8BZU3 [cytoplasm] → 3-dehydro-Deoxycholate [cytoplasm] + Bicarbonate [extracellular]
   Genes: Slco2b1

360. 3-dehydro-deoxycholic acid transport via bicarbonate countertransport (reversible)
   3-dehydro-Deoxycholate [cytoplasm] + Bicarbonate [extracellular] + 3.6889 prot_A0A0N4SUN2 [cytoplasm] → 3-dehydro-Deoxycholate [extracellular] + Bicarbonate [cytoplasm]
   Genes: Slco1b2

361. 3-dehydro-deoxycholic acid transport via bicarbonate countertransport
   3-dehydro-Deoxycholate [extracellular] + Bicarbonate [cytoplasm] + 30.4622 prot_Q80WK2 [cytoplasm] → 3-dehydro-Deoxycholate [cytoplasm] + Bicarbonate [extracellular]
   Genes: Slc51b

362. 3-dehydro-deoxycholic acid transport via bicarbonate countertransport (reversible)
   3-dehydro-Deoxycholate [cytoplasm] + Bicarbonate [extracellular] + 0.0292857 prot_Q8BZU3 [cytoplasm] → 3-dehydro-Deoxycholate [extracellular] + Bicarbonate [cytoplasm]
   Genes: Slco2b1

363. 3-dehydro-deoxycholic acid transport via bicarbonate countertransport
   3-dehydro-Deoxycholate [extracellular] + Bicarbonate [cytoplasm] + 25.3042 prot_Q8R000 [cytoplasm] → 3-dehydro-Deoxycholate [cytoplasm] + Bicarbonate [extracellular]
   Genes: Slc51a

364. 3-dehydro-deoxycholic acid transport via bicarbonate countertransport (reversible)
   3-dehydro-Deoxycholate [cytoplasm] + Bicarbonate [extracellular] + 30.4622 prot_Q80WK2 [cytoplasm] → 3-dehydro-Deoxycholate [extracellular] + Bicarbonate [cytoplasm]
   Genes: Slc51b

365. 3-dehydro-lithocholic acid transport via bicarbonate countertransport
   3-dehydro-Lithocholate [extracellular] + Bicarbonate [cytoplasm] + 3.6889 prot_A0A0N4SUN2 [cytoplasm] → 3-dehydro-Lithocholate [cytoplasm] + Bicarbonate [extracellular]
   Genes: Slco1b2

366. 3-dehydro-lithocholic acid ABC bile acid transporter
   3-dehydro-Lithocholate [cytoplasm] + Adenosine Triphosphate [cytoplasm] + Water [cytoplasm] + 0.645428 prot_Q9CVX4 [cytoplasm] → 3-dehydro-Lithocholate [extracellular] + Adenosine Diphosphate [cytoplasm] + Proton [cytoplasm] + Orthophosphate [cytoplasm]
   Genes: Abcc3

367. 3-dehydro-lithocholic acid transport via sodium cotransport
   3-dehydro-Lithocholate [extracellular] + 2 Sodium [extracellular] + 1.04796 prot_A0A8V5KH54 [cytoplasm] → 3-dehydro-Lithocholate [cytoplasm] + 2 Sodium [cytoplasm]
   Genes: Slc10a1

368. 3-dehydro-lithocholic acid ABC bile acid transporter
   3-dehydro-Lithocholate [cytoplasm] + Adenosine Triphosphate [cytoplasm] + Water [cytoplasm] + 0.253623 prot_Q9JL39 [cytoplasm] → 3-dehydro-Lithocholate [extracellular] + Adenosine Diphosphate [cytoplasm] + Proton [cytoplasm] + Orthophosphate [cytoplasm]
   Genes: Abcb11

369. 3-dehydro-lithocholic acid transport via sodium cotransport
   3-dehydro-Lithocholate [extracellular] + 2 Sodium [extracellular] + 1.14552 prot_P70172 [cytoplasm] → 3-dehydro-Lithocholate [cytoplasm] + 2 Sodium [cytoplasm]
   Genes: Slc10a2

370. 3-dehydro-lithocholic acid ABC bile acid transporter
   3-dehydro-Lithocholate [cytoplasm] + Adenosine Triphosphate [cytoplasm] + Water [cytoplasm] + 0.314753 prot_Q9JL42 [cytoplasm] → 3-dehydro-Lithocholate [extracellular] + Adenosine Diphosphate [cytoplasm] + Proton [cytoplasm] + Orthophosphate [cytoplasm]
   Genes: Abcc2

371. 3-dehydro-lithocholic acid transport via bicarbonate countertransport
   3-dehydro-Lithocholate [extracellular] + Bicarbonate [cytoplasm] + 0.0292857 prot_Q8BZU3 [cytoplasm] → 3-dehydro-Lithocholate [cytoplasm] + Bicarbonate [extracellular]
   Genes: Slco2b1

372. 3-dehydro-lithocholic acid transport via bicarbonate countertransport (reversible)
   3-dehydro-Lithocholate [cytoplasm] + Bicarbonate [extracellular] + 3.6889 prot_A0A0N4SUN2 [cytoplasm] → 3-dehydro-Lithocholate [extracellular] + Bicarbonate [cytoplasm]
   Genes: Slco1b2

373. 3-dehydro-lithocholic acid transport via bicarbonate countertransport
   3-dehydro-Lithocholate [extracellular] + Bicarbonate [cytoplasm] + 30.4622 prot_Q80WK2 [cytoplasm] → 3-dehydro-Lithocholate [cytoplasm] + Bicarbonate [extracellular]
   Genes: Slc51b

374. 3-dehydro-lithocholic acid transport via bicarbonate countertransport (reversible)
   3-dehydro-Lithocholate [cytoplasm] + Bicarbonate [extracellular] + 0.0292857 prot_Q8BZU3 [cytoplasm] → 3-dehydro-Lithocholate [extracellular] + Bicarbonate [cytoplasm]
   Genes: Slco2b1

375. 3-dehydro-lithocholic acid transport via bicarbonate countertransport
   3-dehydro-Lithocholate [extracellular] + Bicarbonate [cytoplasm] + 25.3042 prot_Q8R000 [cytoplasm] → 3-dehydro-Lithocholate [cytoplasm] + Bicarbonate [extracellular]
   Genes: Slc51a

376. 3-dehydro-lithocholic acid transport via bicarbonate countertransport (reversible)
   3-dehydro-Lithocholate [cytoplasm] + Bicarbonate [extracellular] + 30.4622 prot_Q80WK2 [cytoplasm] → 3-dehydro-Lithocholate [extracellular] + Bicarbonate [cytoplasm]
   Genes: Slc51b

377. Bicarbonate transport (Na/HCO3 1:3 cotransport) (reversible)
   3 Bicarbonate [cytoplasm] + Sodium [cytoplasm] + 3.60236 prot_D3YVG0 [cytoplasm] → 3 Bicarbonate [extracellular] + Sodium [extracellular]
   Genes: Slc4a5
   MetaNetX MNXR94894

378. Bicarbonate transport (Na/HCO3 1:2 cotransport)
   2 Bicarbonate [extracellular] + Sodium [extracellular] + 3.60236 prot_D3YVG0 [cytoplasm] → 2 Bicarbonate [cytoplasm] + Sodium [cytoplasm]
   Genes: Slc4a5
   MetaNetX MNXR94798

379. Bicarbonate transport (Na/HCO3 1:3 cotransport) (reversible)
   3 Bicarbonate [cytoplasm] + Sodium [cytoplasm] + 212.908 prot_A0A668KM61 [cytoplasm] → 3 Bicarbonate [extracellular] + Sodium [extracellular]
   Genes: Slc4a4
   MetaNetX MNXR94894

380. Bicarbonate transport (Na/HCO3 1:2 cotransport)
   2 Bicarbonate [extracellular] + Sodium [extracellular] + 212.908 prot_A0A668KM61 [cytoplasm] → 2 Bicarbonate [cytoplasm] + Sodium [cytoplasm]
   Genes: Slc4a4
   MetaNetX MNXR94798

381. 7-Dehydrochenodeoxycholic acid transport via bicarbonate countertransport
   7-Dehydrochenodeoxycholic acid; 7oxo-3alpha-hydroxy-5beta-cholan-24-oic acid [extracellular] + Bicarbonate [cytoplasm] + 3.6889 prot_A0A0N4SUN2 [cytoplasm] → 7-Dehydrochenodeoxycholic acid; 7oxo-3alpha-hydroxy-5beta-cholan-24-oic acid [cytoplasm] + Bicarbonate [extracellular]
   Genes: Slco1b2

382. 7-Dehydrochenodeoxycholic acid ABC bile acid transporter
   7-Dehydrochenodeoxycholic acid; 7oxo-3alpha-hydroxy-5beta-cholan-24-oic acid [cytoplasm] + Adenosine Triphosphate [cytoplasm] + Water [cytoplasm] + 86.4976 prot_Q9CVX4 [cytoplasm] → 7-Dehydrochenodeoxycholic acid; 7oxo-3alpha-hydroxy-5beta-cholan-24-oic acid [extracellular] + Adenosine Diphosphate [cytoplasm] + Proton [cytoplasm] + Orthophosphate [cytoplasm]
   Genes: Abcc3

383. 7-Dehydrochenodeoxycholic acid transport via sodium cotransport
   7-Dehydrochenodeoxycholic acid; 7oxo-3alpha-hydroxy-5beta-cholan-24-oic acid [extracellular] + 2 Sodium [extracellular] + 1.04796 prot_A0A8V5KH54 [cytoplasm] → 7-Dehydrochenodeoxycholic acid; 7oxo-3alpha-hydroxy-5beta-cholan-24-oic acid [cytoplasm] + 2 Sodium [cytoplasm]
   Genes: Slc10a1

384. 7-Dehydrochenodeoxycholic acid ABC bile acid transporter
   7-Dehydrochenodeoxycholic acid; 7oxo-3alpha-hydroxy-5beta-cholan-24-oic acid [cytoplasm] + Adenosine Triphosphate [cytoplasm] + Water [cytoplasm] + 33.9895 prot_Q9JL39 [cytoplasm] → 7-Dehydrochenodeoxycholic acid; 7oxo-3alpha-hydroxy-5beta-cholan-24-oic acid [extracellular] + Adenosine Diphosphate [cytoplasm] + Proton [cytoplasm] + Orthophosphate [cytoplasm]
   Genes: Abcb11

385. 7-Dehydrochenodeoxycholic acid transport via sodium cotransport
   7-Dehydrochenodeoxycholic acid; 7oxo-3alpha-hydroxy-5beta-cholan-24-oic acid [extracellular] + 2 Sodium [extracellular] + 1.14552 prot_P70172 [cytoplasm] → 7-Dehydrochenodeoxycholic acid; 7oxo-3alpha-hydroxy-5beta-cholan-24-oic acid [cytoplasm] + 2 Sodium [cytoplasm]
   Genes: Slc10a2

386. 7-Dehydrochenodeoxycholic acid ABC bile acid transporter
   7-Dehydrochenodeoxycholic acid; 7oxo-3alpha-hydroxy-5beta-cholan-24-oic acid [cytoplasm] + Adenosine Triphosphate [cytoplasm] + Water [cytoplasm] + 42.182 prot_Q9JL42 [cytoplasm] → 7-Dehydrochenodeoxycholic acid; 7oxo-3alpha-hydroxy-5beta-cholan-24-oic acid [extracellular] + Adenosine Diphosphate [cytoplasm] + Proton [cytoplasm] + Orthophosphate [cytoplasm]
   Genes: Abcc2

387. 7-Dehydrochenodeoxycholic acid transport via bicarbonate countertransport
   7-Dehydrochenodeoxycholic acid; 7oxo-3alpha-hydroxy-5beta-cholan-24-oic acid [extracellular] + Bicarbonate [cytoplasm] + 0.0292857 prot_Q8BZU3 [cytoplasm] → 7-Dehydrochenodeoxycholic acid; 7oxo-3alpha-hydroxy-5beta-cholan-24-oic acid [cytoplasm] + Bicarbonate [extracellular]
   Genes: Slco2b1

388. 7-Dehydrochenodeoxycholic acid ABC bile acid transporter
   7-Dehydrochenodeoxycholic acid; 7oxo-3alpha-hydroxy-5beta-cholan-24-oic acid [cytoplasm] + Adenosine Triphosphate [cytoplasm] + Water [cytoplasm] + 599.388 prot_E9Q236 [cytoplasm] → 7-Dehydrochenodeoxycholic acid; 7oxo-3alpha-hydroxy-5beta-cholan-24-oic acid [extracellular] + Adenosine Diphosphate [cytoplasm] + Proton [cytoplasm] + Orthophosphate [cytoplasm]
   Genes: Abcc4

389. 7-Dehydrochenodeoxycholic acid transport via bicarbonate countertransport
   7-Dehydrochenodeoxycholic acid; 7oxo-3alpha-hydroxy-5beta-cholan-24-oic acid [extracellular] + Bicarbonate [cytoplasm] + 30.4622 prot_Q80WK2 [cytoplasm] → 7-Dehydrochenodeoxycholic acid; 7oxo-3alpha-hydroxy-5beta-cholan-24-oic acid [cytoplasm] + Bicarbonate [extracellular]
   Genes: Slc51b

390. 7-Dehydrochenodeoxycholic acid transport via bicarbonate countertransport (reversible)
   7-Dehydrochenodeoxycholic acid; 7oxo-3alpha-hydroxy-5beta-cholan-24-oic acid [cytoplasm] + Bicarbonate [extracellular] + 3.6889 prot_A0A0N4SUN2 [cytoplasm] → 7-Dehydrochenodeoxycholic acid; 7oxo-3alpha-hydroxy-5beta-cholan-24-oic acid [extracellular] + Bicarbonate [cytoplasm]
   Genes: Slco1b2

391. 7-Dehydrochenodeoxycholic acid transport via bicarbonate countertransport
   7-Dehydrochenodeoxycholic acid; 7oxo-3alpha-hydroxy-5beta-cholan-24-oic acid [extracellular] + Bicarbonate [cytoplasm] + 25.3042 prot_Q8R000 [cytoplasm] → 7-Dehydrochenodeoxycholic acid; 7oxo-3alpha-hydroxy-5beta-cholan-24-oic acid [cytoplasm] + Bicarbonate [extracellular]
   Genes: Slc51a

392. 7-Dehydrochenodeoxycholic acid transport via bicarbonate countertransport (reversible)
   7-Dehydrochenodeoxycholic acid; 7oxo-3alpha-hydroxy-5beta-cholan-24-oic acid [cytoplasm] + Bicarbonate [extracellular] + 0.0292857 prot_Q8BZU3 [cytoplasm] → 7-Dehydrochenodeoxycholic acid; 7oxo-3alpha-hydroxy-5beta-cholan-24-oic acid [extracellular] + Bicarbonate [cytoplasm]
   Genes: Slco2b1

393. 7-Dehydrocholic acid transport via bicarbonate countertransport
   7-Dehydrocholic acid; 7-Oxodeoxycholic acid; 7oxo-3alpha,12alpha-Dihydroxy-5beta-cholan-24-oic acid [extracellular] + Bicarbonate [cytoplasm] + 3.6889 prot_A0A0N4SUN2 [cytoplasm] → 7-Dehydrocholic acid; 7-Oxodeoxycholic acid; 7oxo-3alpha,12alpha-Dihydroxy-5beta-cholan-24-oic acid [cytoplasm] + Bicarbonate [extracellular]
   Genes: Slco1b2

394. 7-Dehydrocholic acid ABC bile acid transporter
   7-Dehydrocholic acid; 7-Oxodeoxycholic acid; 7oxo-3alpha,12alpha-Dihydroxy-5beta-cholan-24-oic acid [cytoplasm] + Adenosine Triphosphate [cytoplasm] + Water [cytoplasm] + 86.4976 prot_Q9CVX4 [cytoplasm] → 7-Dehydrocholic acid; 7-Oxodeoxycholic acid; 7oxo-3alpha,12alpha-Dihydroxy-5beta-cholan-24-oic acid [extracellular] + Adenosine Diphosphate [cytoplasm] + Proton [cytoplasm] + Orthophosphate [cytoplasm]
   Genes: Abcc3

395. 7-Dehydrocholic acid transport via sodium cotransport
   7-Dehydrocholic acid; 7-Oxodeoxycholic acid; 7oxo-3alpha,12alpha-Dihydroxy-5beta-cholan-24-oic acid [extracellular] + 2 Sodium [extracellular] + 1.04796 prot_A0A8V5KH54 [cytoplasm] → 7-Dehydrocholic acid; 7-Oxodeoxycholic acid; 7oxo-3alpha,12alpha-Dihydroxy-5beta-cholan-24-oic acid [cytoplasm] + 2 Sodium [cytoplasm]
   Genes: Slc10a1

396. 7-Dehydrocholic acid ABC bile acid transporter
   7-Dehydrocholic acid; 7-Oxodeoxycholic acid; 7oxo-3alpha,12alpha-Dihydroxy-5beta-cholan-24-oic acid [cytoplasm] + Adenosine Triphosphate [cytoplasm] + Water [cytoplasm] + 33.9895 prot_Q9JL39 [cytoplasm] → 7-Dehydrocholic acid; 7-Oxodeoxycholic acid; 7oxo-3alpha,12alpha-Dihydroxy-5beta-cholan-24-oic acid [extracellular] + Adenosine Diphosphate [cytoplasm] + Proton [cytoplasm] + Orthophosphate [cytoplasm]
   Genes: Abcb11

397. 7-Dehydrocholic acid transport via sodium cotransport
   7-Dehydrocholic acid; 7-Oxodeoxycholic acid; 7oxo-3alpha,12alpha-Dihydroxy-5beta-cholan-24-oic acid [extracellular] + 2 Sodium [extracellular] + 1.14552 prot_P70172 [cytoplasm] → 7-Dehydrocholic acid; 7-Oxodeoxycholic acid; 7oxo-3alpha,12alpha-Dihydroxy-5beta-cholan-24-oic acid [cytoplasm] + 2 Sodium [cytoplasm]
   Genes: Slc10a2

398. 7-Dehydrocholic acid ABC bile acid transporter
   7-Dehydrocholic acid; 7-Oxodeoxycholic acid; 7oxo-3alpha,12alpha-Dihydroxy-5beta-cholan-24-oic acid [cytoplasm] + Adenosine Triphosphate [cytoplasm] + Water [cytoplasm] + 42.182 prot_Q9JL42 [cytoplasm] → 7-Dehydrocholic acid; 7-Oxodeoxycholic acid; 7oxo-3alpha,12alpha-Dihydroxy-5beta-cholan-24-oic acid [extracellular] + Adenosine Diphosphate [cytoplasm] + Proton [cytoplasm] + Orthophosphate [cytoplasm]
   Genes: Abcc2

399. 7-Dehydrocholic acid transport via bicarbonate countertransport
   7-Dehydrocholic acid; 7-Oxodeoxycholic acid; 7oxo-3alpha,12alpha-Dihydroxy-5beta-cholan-24-oic acid [extracellular] + Bicarbonate [cytoplasm] + 0.0292857 prot_Q8BZU3 [cytoplasm] → 7-Dehydrocholic acid; 7-Oxodeoxycholic acid; 7oxo-3alpha,12alpha-Dihydroxy-5beta-cholan-24-oic acid [cytoplasm] + Bicarbonate [extracellular]
   Genes: Slco2b1

400. 7-Dehydrocholic acid ABC bile acid transporter
   7-Dehydrocholic acid; 7-Oxodeoxycholic acid; 7oxo-3alpha,12alpha-Dihydroxy-5beta-cholan-24-oic acid [cytoplasm] + Adenosine Triphosphate [cytoplasm] + Water [cytoplasm] + 599.388 prot_E9Q236 [cytoplasm] → 7-Dehydrocholic acid; 7-Oxodeoxycholic acid; 7oxo-3alpha,12alpha-Dihydroxy-5beta-cholan-24-oic acid [extracellular] + Adenosine Diphosphate [cytoplasm] + Proton [cytoplasm] + Orthophosphate [cytoplasm]
   Genes: Abcc4

401. 7-Dehydrocholic acid transport via bicarbonate countertransport
   7-Dehydrocholic acid; 7-Oxodeoxycholic acid; 7oxo-3alpha,12alpha-Dihydroxy-5beta-cholan-24-oic acid [extracellular] + Bicarbonate [cytoplasm] + 30.4622 prot_Q80WK2 [cytoplasm] → 7-Dehydrocholic acid; 7-Oxodeoxycholic acid; 7oxo-3alpha,12alpha-Dihydroxy-5beta-cholan-24-oic acid [cytoplasm] + Bicarbonate [extracellular]
   Genes: Slc51b

402. 7-Dehydrocholic acid transport via bicarbonate countertransport (reversible)
   7-Dehydrocholic acid; 7-Oxodeoxycholic acid; 7oxo-3alpha,12alpha-Dihydroxy-5beta-cholan-24-oic acid [cytoplasm] + Bicarbonate [extracellular] + 3.6889 prot_A0A0N4SUN2 [cytoplasm] → 7-Dehydrocholic acid; 7-Oxodeoxycholic acid; 7oxo-3alpha,12alpha-Dihydroxy-5beta-cholan-24-oic acid [extracellular] + Bicarbonate [cytoplasm]
   Genes: Slco1b2

403. 7-Dehydrocholic acid transport via bicarbonate countertransport
   7-Dehydrocholic acid; 7-Oxodeoxycholic acid; 7oxo-3alpha,12alpha-Dihydroxy-5beta-cholan-24-oic acid [extracellular] + Bicarbonate [cytoplasm] + 25.3042 prot_Q8R000 [cytoplasm] → 7-Dehydrocholic acid; 7-Oxodeoxycholic acid; 7oxo-3alpha,12alpha-Dihydroxy-5beta-cholan-24-oic acid [cytoplasm] + Bicarbonate [extracellular]
   Genes: Slc51a

404. 7-Dehydrocholic acid transport via bicarbonate countertransport (reversible)
   7-Dehydrocholic acid; 7-Oxodeoxycholic acid; 7oxo-3alpha,12alpha-Dihydroxy-5beta-cholan-24-oic acid [cytoplasm] + Bicarbonate [extracellular] + 0.0292857 prot_Q8BZU3 [cytoplasm] → 7-Dehydrocholic acid; 7-Oxodeoxycholic acid; 7oxo-3alpha,12alpha-Dihydroxy-5beta-cholan-24-oic acid [extracellular] + Bicarbonate [cytoplasm]
   Genes: Slco2b1

405. Bilirubin beta-diglucuronide transport via bicarbonate countertransport
   Bis(Beta-Glucosyluronate)Bilirubin [extracellular] + Bicarbonate [cytoplasm] + 0.0224124 prot_Q8BZU3 [cytoplasm] → Bis(Beta-Glucosyluronate)Bilirubin [cytoplasm] + Bicarbonate [extracellular]
   Genes: Slco2b1
   MetaNetX MNXR96251

406. Bilirubin beta-diglucuronide transport via bicarbonate countertransport (reversible)
   Bis(Beta-Glucosyluronate)Bilirubin [cytoplasm] + Bicarbonate [extracellular] + 0.0224124 prot_Q8BZU3 [cytoplasm] → Bis(Beta-Glucosyluronate)Bilirubin [extracellular] + Bicarbonate [cytoplasm]
   Genes: Slco2b1
   MetaNetX MNXR96251

407. Resistance-Nodulation-Cell Division (RND) TCDB:2.A.60.1.5
   Bis(Beta-Glucosyluronate)Bilirubin [extracellular] + Reduced Glutathione [cytoplasm] + Bicarbonate [cytoplasm] + 0.0224124 prot_Q8BZU3 [cytoplasm] → Bis(Beta-Glucosyluronate)Bilirubin [cytoplasm] + Reduced Glutathione [extracellular] + Bicarbonate [extracellular]
   Genes: Slco2b1
   MetaNetX MNXR106096

408. Bilirubin beta-diglucuronide transport MDR
   Adenosine Triphosphate [cytoplasm] + Bis(Beta-Glucosyluronate)Bilirubin [cytoplasm] + Water [cytoplasm] + 1.43492 prot_Q3UDM1 [cytoplasm] → Adenosine Diphosphate [cytoplasm] + Bis(Beta-Glucosyluronate)Bilirubin [extracellular] + Proton [cytoplasm] + Orthophosphate [cytoplasm]
   Genes: Abcc1
   MetaNetX MNXR96252

Subsystem: Transport, extracellular